Alanine and aspartate metabolism in Bacillus cereus HuA2 9
Subsystem of AGORA2 Bacillus cereus HuA2 9, a genome-scale metabolic model of Bacillus cereus HuA2 9, version 2.01. It holds 16 reactions and 38 genes.

1. Alanine glyoxylate aminotransferase (irreversible) (AGTi), EC 2.6.1.44
   L-alanine + glyoxylate → Glycine + Pyruvate  (cytosol)
   Genes: WP_016092606.1 and unknown gene

2. ala-L[c]:3-oxopropanoate aminotransferase (L_ALAOPAT), EC 2.6.1.18
   2-methyl-3-oxopropanoate + L-alanine ⇌ (S)-3-aminoisobutyric acid + Pyruvate  (cytosol)
   Genes: WP_016092681.1 or WP_016093585.1

3. L-alanine dehydrogenase (ALAD_L), EC 1.4.1.1
   L-alanine + Water + Nicotinamide adenine dinucleotide → proton + Nicotinamide adenine dinucleotide - reduced + Ammonium + Pyruvate  (cytosol)
   Genes: 1053204.3.2274.peg or 1053204.3.4413.peg

4. Alanine Racemase (ALAR), EC 5.1.1.1
   L-alanine ⇌ D-alanine  (cytosol)
   Genes: 1053204.3.2568.peg or 1053204.3.2978.peg

5. D-alanine--D-alanine ligase (EC 6.3.2.4) (ALAALA)
   2 D-alanine + ATP → ADP + D-Alanyl-D-alanine + proton + hydrogenphosphate  (cytosol)

6. D-Amino acid dehydrogenase (DAAD), EC 1.4.99.1
   D-alanine + Flavin adenine dinucleotide oxidized + Water → Flavin adenine dinucleotide reduced + Ammonium + Pyruvate  (cytosol)
   Genes: WP_016091421.1 or IG9_RS00465

7. D-Aspartate:2-oxoglutarate aminotransferase (DASPAT)
   4-hydroxy-2-oxoglutarate(2-) + D-aspartate ⇌ erythro-4-hydroxy-L-glutamate(1-) + Oxaloacetate  (cytosol)
   Genes: WP_016093585.1 or WP_016092681.1

8. Aspartate Transaminase (ASPTA), EC 2.6.1.1
   2-Oxoglutarate + L-aspartate ⇌ L-glutamate + Oxaloacetate  (cytosol)
   Genes: 1053204.3.1350.peg or 1053204.3.136.peg or 1053204.3.192.peg or 1053204.3.3066.peg or 1053204.3.3475.peg or 1053204.3.4687.peg or 1053204.3.4692.peg or 1053204.3.540.peg or 1053204.3.5692.peg or 1053204.3.59.peg or 1053204.3.69.peg

9. N-Acetyl-L-Aspartate Amidohydrolase (NACASPAH), EC 3.5.1.15
   N-acetyl-L-aspartate(2-) + Water → Acetate + L-aspartate  (cytosol)
   Genes: IG9_RS13910

10. Argininosuccinate Synthase (ARGSS), EC 6.3.4.5
   L-aspartate + ATP + L-citrulline → AMP + N(omega)-(L-Arginino)succinate + proton + Diphosphate  (cytosol)
   Genes: 1053204.3.2284_23.peg

11. Argininosuccinate Lyase (ARGSL), EC 4.3.2.1
   N(omega)-(L-Arginino)succinate ⇌ L-arginine + Fumarate  (cytosol)
   Genes: 1053204.3.1117_26.peg or 1053204.3.2283_26.peg or 1053204.3.4673_25.peg

12. Asparagine Synthase (Glutamine-Hydrolysing) (ASNS1), EC 6.3.5.4
   L-aspartate + ATP + L-glutamine + Water → AMP + L-asparagine + L-glutamate + proton + Diphosphate  (cytosol)
   Genes: 1053204.3.1262_11.peg or 1053204.3.2844_11.peg or 1053204.3.3300_11.peg or 1053204.3.3885_11.peg or 1053204.3.5378_13.peg or 1053204.3.5575_13.peg

13. L-Asparagine Amidohydrolase / Cyanoamino Acid Metabolism / Nitrogen Metabolism Ec:3.5.1.1 Ec:3.5.1.38 (r0127)
   L-asparagine + Water → L-aspartate + Ammonium  (cytosol)
   Genes: 1053204.3.3528_15.peg

14. asparagine synthetase (ASNS2), EC 6.3.1.1
   L-aspartate + ATP + Ammonium → AMP + L-asparagine + proton + Diphosphate  (cytosol)
   Genes: 1053204.3.3245.peg

15. L Aspartate ammonia ligase ADP forming, irreversible (ASPNH4Li)
   L-aspartate + ATP + Ammonium → ADP + L-asparagine + proton + hydrogenphosphate  (cytosol)
   Genes: WP_016092952.1

16. L-aspartase (ASPT), EC 4.3.1.1
   L-aspartate → Fumarate + Ammonium  (cytosol)
   Genes: WP_002135520.1 or IG9_RS15935 or WP_016093356.1 or IG9_RS21505

Genes: WP_016092606.1, 1053204.3.2274.peg, 1053204.3.4413.peg, 1053204.3.2568.peg, 1053204.3.2978.peg, 1053204.3.1117_26.peg, 1053204.3.2283_26.peg, 1053204.3.4673_25.peg, 1053204.3.2284_23.peg, 1053204.3.1262_11.peg, 1053204.3.2844_11.peg, 1053204.3.3300_11.peg, 1053204.3.3885_11.peg, 1053204.3.5378_13.peg, 1053204.3.5575_13.peg, 1053204.3.3245.peg, WP_016092952.1, WP_002135520.1, IG9_RS15935, WP_016093356.1, IG9_RS21505, 1053204.3.1350.peg, 1053204.3.136.peg, 1053204.3.192.peg, 1053204.3.3066.peg, 1053204.3.3475.peg, 1053204.3.4687.peg, 1053204.3.4692.peg, 1053204.3.540.peg, 1053204.3.5692.peg, 1053204.3.59.peg, 1053204.3.69.peg, WP_016091421.1, IG9_RS00465, WP_016093585.1, WP_016092681.1, IG9_RS13910, 1053204.3.3528_15.peg